Tyrosine Biosynthesis (SMP0321696, PW327369)

Organism: Pseudomonas fluorescens Pf0-1
Category: Metabolite Pathway / Metabolic
Propagated by homology from SMP0000826

Summary:
Tyrosine is one of the amino acid used in protein synthesis. The tyrosine biosynthesis pathways is connected with the chorismate biosynthesis pathway. Chorismate biosynthesis produce the chorismate, which can further be converted to prephenate by T-protein. Combined with cofactor, NAD, prephenate has been further converted to 4-Hydroxyphenylpyruvic acid by T-protein with generated NADH and carbon dioxide. Tyrosine aminotransferase catalyzes 4-Hydroxyphenylpyruvic acid to tyrosine, and also converts glutamic acid to oxoglutaric acid. Tyrosine will be further catalyzed into various molecules such as 2-iminoacetate, p-Cresol, 5'Deoxyadenosine and L-Methionine; or it will be exported from cell via the lysine exporter.